One subsystem of SRR9274897.asm1 (Gibbons-Lab/2021_microbiome_course_data), a genome-scale metabolic model of an organism or community that the file does not name: 46 reactions and 17 genes.
The model file names no subsystems; reactions are grouped by the subsystem or pathway that their identifiers have in BiGG, VMH, KEGG or MetaCyc, so a group may be only a fragment of its pathway.

1. Adenylate kinase (Inorganic triphosphate), EC 2.7.4.3
   AMP + Inorganic triphosphate <=> ADP + Diphosphate  (cytosol)
   Genes: k141_59_55

2. Adenylate kinase (Inorganic triphosphate)
   AMP + Inorganic triphosphate <=> ADP + Diphosphate  (cytosol)
   Genes: k141_59_55

3. NCAIR synthetase and NCAIR mutase
   5-amino-1-(5-phospho-D-ribosyl)imidazole + ATP + Bicarbonate => 5-amino-1-(5-phospho-D-ribosyl)imidazole-4-carboxylate + ADP + H+ + Phosphate  (cytosol)
   Genes: k141_162_22

4. Aspartate carbamoyltransferase
   L-Aspartate + Carbamoyl phosphate => N-Carbamoyl-L-aspartate + H+ + Phosphate  (cytosol)
   Genes: k141_80_14

5. ATP pyridoxal 5'-phosphotransferase
   ATP + Pyridoxamine => ADP + Pyridoxamine 5'-phosphate + H+  (cytosol)
   Genes: k141_15_25

6. DTTP cytidine 5'-phosphotransferase
   Cytidine + DTTP <=> CMP + DTDP + H+  (cytosol)
   Genes: k141_167_138

7. CMP deaminase, EC 3.5.4.12
   CMP + H2O + H+ => Ammonium + UMP  (cytosol)
   Genes: k141_112_40

8. CTP synthase  NH3, EC 6.3.4.2
   ATP + Ammonium + UTP => ADP + CTP + 2 H+ + Phosphate  (cytosol)
   Genes: k141_80_50

9. Cytidine kinase (ATP)
   ATP + Cytidine => ADP + CMP + H+  (cytosol)
   Genes: k141_167_138

10. Cytidine kinase (GTP)
   Cytidine + GTP => CMP + GDP + H+  (cytosol)
   Genes: k141_167_138

11. Cytidylate kinase (dCMP,dGTP)
   Cytidine + DGTP <=> CMP + DGDP + H+  (cytosol)
   Genes: k141_167_138

12. DATP cytidine 5'-phosphotransferase
   Cytidine + DATP => CMP + DADP + H+  (cytosol)
   Genes: k141_167_138

13. DATP uridine 5'-phosphotransferase
   DATP + Uridine => DADP + UMP + H+  (cytosol)
   Genes: k141_167_138

14. DCTP cytidine 5'-phosphotransferase
   Cytidine + DCTP => CMP + DCDP + H+  (cytosol)
   Genes: k141_167_138

15. DGTP uridine 5'-phosphotransferase
   DGTP + Uridine => DGDP + UMP + H+  (cytosol)
   Genes: k141_167_138

16. Dihydoorotic acid dehydrogenase NAD
   (S)-Dihydroorotate + NAD+ => H+ + NADH + Orotate  (cytosol)
   Genes: k141_122_27 and k141_122_28

17. Deoxyribokinase
   ATP + Deoxyribose => 2-Deoxy-D-ribose 5-phosphate + ADP + H+  (cytosol)
   Genes: k141_170_42

18. DTTP uridine 5'-phosphotransferase
   DTTP + Uridine => DTDP + UMP + H+  (cytosol)
   Genes: k141_167_138

19. DUTP cytidine 5'-phosphotransferase
   Cytidine + DUTP => CMP + DUDP + H+  (cytosol)
   Genes: k141_167_138

20. DUTP uridine 5'-phosphotransferase
   DUTP + Uridine => DUDP + UMP + H+  (cytosol)
   Genes: k141_167_138

21. Glutamyl-tRNA synthetase
   ATP + L-Glutamate + TRNA (Glu) => AMP + L-Glutamyl-tRNA(Glu) + Diphosphate  (cytosol)
   Genes: k141_115_12

22. 5-Methylcytosine aminohydrolase, EC 3.5.4.1
   5-Methylcytosine + H2O + H+ => Ammonium + Thymine  (cytosol)
   Genes: k141_131_67

23. Nucleoside triphosphate pyrophosphorylase (ditp)
   DITP(4-) + H2O => DIMP C10H12N4O7P + Diphosphate + H+  (cytosol)
   Genes: k141_86_9

24. Nucleoside triphosphate pyrophosphorylase (xtp)
   H2O + XTP => Diphosphate + Xanthosine 5'-phosphate + H+  (cytosol)
   Genes: k141_86_9

25. Nucleoside triphosphate pyrophosphorylase (dgtp)
   DGTP + H2O => DGMP + Diphosphate + H+  (cytosol)
   Genes: k141_86_9

26. Nucleoside triphosphate pyrophosphorylase (gtp)
   GTP + H2O => GMP + Diphosphate + H+  (cytosol)
   Genes: k141_86_9

27. Nucleoside triphosphate pyrophosphorylase (utp)
   H2O + UTP => Diphosphate + UMP + H+  (cytosol)
   Genes: k141_86_9

28. Nucleoside triphosphate pyrophosphorylase (itp)
   H2O + ITP => IMP + Diphosphate + H+  (cytosol)
   Genes: k141_86_9

29. Purine-nucleoside phosphorylase (Adenosine)
   Adenosine + Phosphate <=> Adenine + Alpha-D-Ribose 1-phosphate  (cytosol)
   Genes: k141_79_122

30. Purine-nucleoside phosphorylase (Deoxyadenosine)
   Deoxyadenosine + Phosphate <=> 2-Deoxy-D-ribose 1-phosphate + Adenine  (cytosol)
   Genes: k141_79_122

31. Deoxyuridine phosphorylase
   Deoxyuridine + Phosphate <=> 2-Deoxy-D-ribose 1-phosphate + Uracil  (cytosol)
   Genes: k141_79_122

32. Purine-nucleoside phosphorylase (Deoxyguanosine)
   Deoxyguanosine + Phosphate <=> 2-Deoxy-D-ribose 1-phosphate + Guanine  (cytosol)
   Genes: k141_79_122

33. Purine-nucleoside phosphorylase (Deoxyinosine)
   Deoxyinosine + Phosphate <=> 2-Deoxy-D-ribose 1-phosphate + Hypoxanthine  (cytosol)
   Genes: k141_79_122

34. Purine-nucleoside phosphorylase (Inosine)
   Inosine + Phosphate <=> Hypoxanthine + Alpha-D-Ribose 1-phosphate  (cytosol)
   Genes: k141_79_122

35. Purine-nucleoside phosphorylase (Xanthosine)
   Phosphate + Xanthosine <=> Alpha-D-Ribose 1-phosphate + Xanthine  (cytosol)
   Genes: k141_79_122

36. Purine-nucleoside phosphorylase (Guanosine)
   Guanosine + Phosphate => Guanine + Alpha-D-Ribose 1-phosphate  (cytosol)
   Genes: k141_79_122

37. Thymidine kinase (ATP:thymidine)
   ATP + Thymidine => ADP + DTMP + H+  (cytosol)
   Genes: k141_17_108

38. UTP cytidine 5'-phosphotransferase
   Cytidine + UTP => CMP + UDP + H+  (cytosol)
   Genes: k141_167_138

39. DCTP uridine 5'-phosphotransferase
   DCTP + Uridine => DCDP + UMP + H+  (cytosol)
   Genes: k141_167_138

40. UTP uridine 5'-phosphotransferase
   Uridine + UTP => UDP + UMP + H+  (cytosol)
   Genes: k141_167_138

41. Uridine kinase (ATP:Uridine)
   ATP + Uridine => ADP + UMP + H+  (cytosol)
   Genes: k141_167_138

42. Uridine kinase (GTP:Uridine)
   GTP + Uridine => GDP + UMP + H+  (cytosol)
   Genes: k141_167_138

43. Uridine kinase (ITP:Uridine)
   ITP + Uridine => IDP + UMP + H+  (cytosol)
   Genes: k141_167_138

44. ITP cytidine 5'-phosphotransferase
   Cytidine + ITP => CMP + IDP + H+  (cytosol)
   Genes: k141_139_83

45. Deoxyuridine kinase (ATP:Deoxyuridine)
   ATP + Deoxyuridine => ADP + DUMP + H+  (cytosol)
   Genes: k141_17_108

46. 5'-nucleotidase (dUMP)
   DUMP + H2O => Deoxyuridine + Phosphate  (cytosol)
   Genes: k141_17_108 or k141_53_55

Genes: k141_59_55, k141_162_22, k141_80_14, k141_15_25, k141_167_138, k141_112_40, k141_80_50, k141_122_27, k141_122_28, k141_170_42, k141_17_108, k141_79_122, k141_115_12, k141_131_67, k141_53_55, k141_86_9, k141_139_83

Subsystem: Nucleotide Metabolism